AAA027D23_SEED_model (celawson87/reverseEcology): Amino sugar and nucleotide sugar metabolism
Organism: an organism or community that the file does not name
4 reactions and 3 genes.
The model file names no subsystems; reactions are grouped by the subsystem or pathway that their identifiers have in BiGG, VMH, KEGG or MetaCyc, so a group may be only a fragment of its pathway.

1. Acetyl-CoA:D-glucosamine-1-phosphate N-acetyltransferase (rxn03638_c0), EC 2.3.1.4
   D-Glucosamine1-phosphate + Acetyl-CoA => H+ + N-Acetyl-D-glucosamine1-phosphate + CoA  (cytosol_0)
   Genes: AAA027D23_CDS_238 and AAA027D23_CDS_238

2. UTP:N-acetyl-alpha-D-glucosamine-1-phosphate uridylyltransferase (rxn00293_c0), EC 2.7.7.23
   N-Acetyl-D-glucosamine1-phosphate + UTP <=> PPi + UDP-N-acetylglucosamine  (cytosol_0)
   Genes: AAA027D23_CDS_238 and AAA027D23_CDS_238

3. D-Glucosamine 1-phosphate 1,6-phosphomutase (rxn01485_c0), EC 5.4.2.2
   D-Glucosamine1-phosphate <=> D-Glucosamine phosphate  (cytosol_0)
   Genes: AAA027D23_CDS_867

4. UDP-N-acetylmuramate:NADP+ oxidoreductase (rxn02285_c0), EC 1.1.1.158
   UDP-MurNAc + NADP <=> UDP-N-acetylglucosamine enolpyruvate + H+ + NADPH  (cytosol_0)
   Genes: AAA027D23_CDS_429

Genes: AAA027D23_CDS_238, AAA027D23_CDS_867, AAA027D23_CDS_429